Path2Models BMID000000142515: Biosynthesis of siderophore group nonribosomal peptides
Organism: Hydrogenobacter thermophilus (strain DSM 6534 / IAM 12695 / TK-6)
3 reactions and 1 gene.
The model assigns no subsystems; reactions are grouped by the KEGG pathway of their KEGG reaction, so a group may be only a fragment of its pathway. Arrows are two-way because the pipeline did not curate directions.

1. 2,3-dihydro-2,3-dihydroxybenzoate:NAD+ oxidoreductase, EC 1.3.1.28
   H(+) + NADH(2-) + 2,3-dihydroxybenzoate <-> 2,3-dihydroxy-2,3-dihydrobenzoate + NAD(+)  (intracellular)

2. Isochorismate pyruvate-hydrolase, EC 3.3.2.1
   H2O + isochorismate(2-) <-> 2,3-dihydroxy-2,3-dihydrobenzoate + pyruvate  (intracellular)
   Genes: MetaCyc_GC72_318_MONOMER

3. chorismate hydroxymutase, EC 5.4.4.2, 5.4.99.6
   chorismate(2-) <-> isochorismate(2-)  (intracellular)